AGORA2 Acinetobacter radioresistens SH164: Pentose and glucuronate interconversions
Organism: Acinetobacter radioresistens SH164
7 reactions and 10 genes.

reaction | equation | compartment | EC | gene rule | PMID
A5PISO: arabinose-5-phosphate isomerase | D-ribulose 5-phosphate(2-) <-> D-Arabinose 5-phosphate | cytosol | 5.3.1.13 | HMPREF0018_RS08110 | -
ARAI: L-arabinose isomerase | L-arabinose <-> L-Ribulose | cytosol | 5.3.1.4 | HMPREF0018_RS08480 | -
DRIBI: D ribose aldose ketose isomerase | D-ribose <-> D-ribulose | cytosol | - | HMPREF0018_RS14570 | -
GLHAH: D-Galactono-1,4-lactone hydroxyacylhydrolase | gamma-D-Galactonolactone + H2O <-> D-Galactonate + H+ | cytosol | - | WP_005015797.1 | -
RB5PE: L-ribulose-5-phosphate 3-epimerase | L-Ribulose 5-phosphate <-> L-Xylulose 5-phosphate | cytosol | 5.1.3.22, 5.-.-.- | 575589.3.988_38.peg | -
UDPGDr: UDPglucoseNAD+ oxidoreductase | H2O + 2 NAD+ + UDPglucose <-> 3 H+ + 2 NADH + UDP-D-glucuronate | cytosol | 1.1.1.22 | HMPREF0018_RS13765 or DOM24_RS00320 or HMPREF0018_RS13835 | -
XYLI1: xylose isomerase | aldehydo-D-xylose <-> D-xylulose | cytosol | 5.3.1.5 | WP_005404729.1 or HMPREF0018_RS13840 | -

Genes: HMPREF0018_RS08110, HMPREF0018_RS08480, HMPREF0018_RS14570, WP_005015797.1, 575589.3.988_38.peg, HMPREF0018_RS13765, DOM24_RS00320, HMPREF0018_RS13835, WP_005404729.1, HMPREF0018_RS13840